One subsystem of Path2Models BMID000000142418, a genome-scale metabolic model of Helicobacter cetorum (strain ATCC BAA-540 / MIT 99-5656): 5 reactions and 3 genes.
The model assigns no subsystems; reactions are grouped by the KEGG pathway of their KEGG reaction, so a group may be only a fragment of its pathway. Arrows are two-way because the pipeline did not curate directions.

reaction | equation | compartment | EC | gene rule | PMID
5,10-Methylenetetrahydrofolate:glycine hydroxymethyltransferase | (6R)-5,10-methylenetetrahydrofolate + H2O + glycine <=> L-serine + (6S)-5,6,7,8-tetrahydrofolate | intracellular | 2.1.2.1 | HCD_03015 | -
(5-Glutamyl)-peptide:amino-acid 5-glutamyltransferase | H2O + gamma-Glutamyl-beta-cyanoalanine <=> H(+) + 3-cyano-L-alaninate + L-glutamate | intracellular | 2.3.2.2 | HCD_07270 | -
gamma-Glutamyl-beta-aminopropiononitrile amidohydrolase | H2O + gamma-glutamyl-beta-aminopropiononitrile <=> β-aminopropionitrile + L-glutamate | intracellular | 2.3.2.2 | HCD_07270 | -
L-Asparagine amidohydrolase | NH4(+) + L-aspartate(1-) <=> L-asparagine zwitterion + H2O | intracellular | 3.5.1.1, 3.5.1.38, 3.5.5.4 | HCD_01110 | -
L-aspartate:ammonia ligase (AMP-forming) | H(+) + diphosphate(3-) + AMP + L-asparagine zwitterion <=> NH4(+) + ATP + L-aspartate(1-) | intracellular | 6.3.1.1, 6.3.5.4 | HCD_01110 | -

Subsystem: Cyanoamino acid metabolism